Cysteine Metabolism in Escherichia coli (genome 562.19193)
Subsystem of BiGGr 562_19193, a genome-scale metabolic model of Escherichia coli (genome 562.19193). It holds 12 reactions and 20 genes.
The model file names no subsystems; reactions are grouped by the subsystem or pathway that their identifiers have in BiGG, VMH, KEGG or MetaCyc, so a group may be only a fragment of its pathway.

1. Sulfate adenyltransferase (SADT2), EC 2.7.7.4
   ATP(4-) + GTP(4-) + H2O + sulfate -> 5'-adenylyl sulfate(2-) + GDP(3-) + phosphate + diphosphate(3-)  (cytosol)
   Genes: JJELMMLE_02980 and JJELMMLE_02979

2. adenylyl-sulfate kinase (ADSK), EC 2.7.1.25
   5'-adenylyl sulfate(2-) + ATP(4-) -> ADP(3-) + hydron + 3'-phosphonato-5'-adenylyl sulfate(4-)  (cytosol)
   Genes: JJELMMLE_02978

3. sulfite reductase (NADPH2) (SULR), EC 1.8.1.2
   5 hydron + 3 NADPH(4-) + sulfite -> 3 H2O + hydrogen sulfide + 3 NADP(3-)  (cytosol)
   Genes: JJELMMLE_02993 and JJELMMLE_02992

4. cysteine synthase (CYSS_2), EC 2.5.1.47, 2.5.1.65
   O-acetyl-L-serine + hydrogen sulfide -> acetate + L-cysteine zwitterion + hydron  (cytosol)
   Genes: JJELMMLE_02620 or JJELMMLE_02614

5. Cysteine Desulfhydrase (CYSDS), EC 4.4.1.1, 4.4.1.28, 4.4.1.8
   L-cysteine zwitterion + H2O -> hydrogen sulfide + ammonium + pyruvate  (cytosol)
   Genes: JJELMMLE_03356 or JJELMMLE_04084

6. cysteine transaminase irreversible (CYSTA), EC 2.6.1.1, 2.6.1.3
   2-oxoglutarate(2-) + L-cysteine zwitterion -> L-glutamate(1-) + 3-mercaptopyruvate  (cytosol)
   Genes: JJELMMLE_00987

7. 3-mercaptopyruvate sulfurtransferase (MCPST), EC 2.8.1.2
   hydrogen cyanide + 3-mercaptopyruvate -> hydron + pyruvate + thiocyanate  (cytosol)
   Genes: JJELMMLE_02718

8. L-cysteine sulfinic acid desulfurase (CYSSADS), EC 4.1.1.12, 4.4.1.1
   3-sulfinato-L-alaninate(2-) + 2 hydron -> L-alanine + sulfur dioxide  (cytosol)
   Genes: JJELMMLE_03039 or JJELMMLE_01789

9. serine O-acetyltransferase (SERAT), EC 2.3.1.30
   acetyl-CoA(4-) + L-serine <-> O-acetyl-L-serine + coenzyme A(4-)  (cytosol)
   Genes: JJELMMLE_03985

10. 3',5'-bisphosphate nucleotidase (BPNT), EC 3.1.3.7, 3.1.3.97
   H2O + adenosine 3',5'-bismonophosphate(4-) -> adenosine 5'-monophosphate(2-) + phosphate  (cytosol)
   Genes: JJELMMLE_04645

11. alanyl aminopeptidase (cys-gly) (AMPTASECG), EC 3.4.11.1, 3.4.11.2, 3.4.11.23
   L-cysteinylglycine zwitterion + H2O -> L-cysteine zwitterion + glycine  (cytosol)
   Genes: JJELMMLE_00991 or JJELMMLE_04685 or JJELMMLE_02720 or JJELMMLE_00263

12. D-cysteine desulfhydrase (CYSDDS), EC 4.4.1.15
   D-cysteine zwitterion + H2O -> hydrogen sulfide + ammonium + pyruvate  (cytosol)
   Genes: JJELMMLE_02080

Genes: JJELMMLE_03356, JJELMMLE_04084, JJELMMLE_02980, JJELMMLE_02979, JJELMMLE_03985, JJELMMLE_02620, JJELMMLE_02614, JJELMMLE_04645, JJELMMLE_02993, JJELMMLE_02992, JJELMMLE_02978, JJELMMLE_02718, JJELMMLE_00991, JJELMMLE_04685, JJELMMLE_02720, JJELMMLE_00263, JJELMMLE_03039, JJELMMLE_01789, JJELMMLE_02080, JJELMMLE_00987